filtered-Reactions.tbl (DriesClose/Validation-PaRMMoSaHN): uracil degradation I (reductive)
Organism: an organism or community that the file does not name
6 reactions and 5 genes.

reaction | equation | compartment | EC | gene rule | PMID
rxn00720_c0: 5,6-Dihydrouracil:NADP+ oxidoreductase | NADP + Hydrouracil <-> H+ + NADPH + Uracil | cytosol | 1.3.1.2 | HFBJIN_03580 or HFBJIN_07940 or HFBJIN_09455 or HFBJIN_11375 | -
rxn01028_c0: 5,6-Dihydrothymine:NADP+ oxidoreductase | NADP + Dihydrothymine <-> H+ + NADPH + Thymine | cytosol | 1.3.1.2 | HFBJIN_03580 or HFBJIN_07940 or HFBJIN_09455 or HFBJIN_11375 | -
rxn01626_c0: 5,6-Dihydrouracil amidohydrolase | H2O + Hydrouracil -> H+ + 3-Ureidopropanoate | cytosol | 3.5.2.2 | HFBJIN_10255 | -
rxn02190_c0: 5,6-Dihydrothymine amidohydrolase | H2O + Dihydrothymine <-> H+ + 3-Ureidoisobutyrate | cytosol | 3.5.2.2 | HFBJIN_10255 | -
rxn11754_c0: 5,6-dihydro-5-fluorouracil:NADP+ 5-oxidoreductase | H+ + NADPH + 5-FU <-> NADP + 5-Fluorodihydrouracil | cytosol | 1.3.1.2 | HFBJIN_03580 or HFBJIN_07940 or HFBJIN_09455 or HFBJIN_11375 | -
rxn11755_c0: 5,6-dihydro-5-fluorouracil amidohydrolase | H2O + 5-Fluorodihydrouracil <-> H+ + 2-Fluoro-3-ureidopropionic acid | cytosol | 3.5.2.2 | HFBJIN_10255 | -